Model Exported from COBRA Toolbox (emilpaulitz/PCM), a genome-scale metabolic model of an organism or community that the file does not name: subsystems with one or two reactions (part 1 of 3)

MetaCyc:L-glutamate biosynthesis V
- alpha-Ketoglutarate, 2-Oxoglutarate + Glutamine + 2 H+, proton + 2 Reduced ferredoxin → 2 Glutamate + 2 Oxidized ferredoxin in the chloroplast. L-glutamate:ferredoxin oxidoreductase (transaminating) (EC 1.4.7.1), encoded by LOC120081937 or LOC120090125 or lcl_NC_052349.1_prot_XP_038893053.1_1476 or lcl_NC_052349.1_prot_XP_038893061.1_1477 or lcl_NC_052359.1_prot_XP_038903572.1_2783.

MetaCyc:ammonia assimilation cycle II
- alpha-Ketoglutarate, 2-Oxoglutarate + Glutamine + 2 H+, proton + 2 Reduced ferredoxin → 2 Glutamate + 2 Oxidized ferredoxin in the chloroplast. L-glutamate:ferredoxin oxidoreductase (transaminating) (EC 1.4.7.1), encoded by LOC120081937 or LOC120090125 or lcl_NC_052349.1_prot_XP_038893053.1_1476 or lcl_NC_052349.1_prot_XP_038893061.1_1477 or lcl_NC_052359.1_prot_XP_038903572.1_2783.
- Adenosine 5-triphosphate + Ammonia + Glutamate → Adenosine 5-diphosphate + Orthophosphate + Glutamine + H+, proton in the chloroplast. Gln synthetase (EC 6.3.1.2), encoded by LOC120091265 or lcl_NC_052349.1_prot_XP_038878082.1_1941 or lcl_NC_052349.1_prot_XP_038905150.1_872 or lcl_NC_052349.1_prot_XP_038905157.1_873 or lcl_NC_052357.1_prot_XP_038899921.1_739 or lcl_NC_052360.1_prot_XP_038876259.1_1267.

MetaCyc:glutamate-glutamine shuttle
- alpha-Ketoglutarate, 2-Oxoglutarate + Glutamine + 2 H+, proton + 2 Reduced ferredoxin → 2 Glutamate + 2 Oxidized ferredoxin in the chloroplast. L-glutamate:ferredoxin oxidoreductase (transaminating) (EC 1.4.7.1), encoded by LOC120081937 or LOC120090125 or lcl_NC_052349.1_prot_XP_038893053.1_1476 or lcl_NC_052349.1_prot_XP_038893061.1_1477 or lcl_NC_052359.1_prot_XP_038903572.1_2783.
- Adenosine 5-triphosphate + Ammonia + Glutamate → Adenosine 5-diphosphate + Orthophosphate + Glutamine + H+, proton in the chloroplast. Gln synthetase (EC 6.3.1.2), encoded by LOC120091265 or lcl_NC_052349.1_prot_XP_038878082.1_1941 or lcl_NC_052349.1_prot_XP_038905150.1_872 or lcl_NC_052349.1_prot_XP_038905157.1_873 or lcl_NC_052357.1_prot_XP_038899921.1_739 or lcl_NC_052360.1_prot_XP_038876259.1_1267.

Isoquinoline alkaloid biosynthesis
- O2, oxygen + 2 L-Tyrosine → 2 3,4-Dihydroxy-L-phenylalanine in the chloroplast. 1,2-benzenediol:oxygen oxidoreductase (EC 1.10.3.1, 1.14.18.1), encoded by LOC120082828.
- S-Adenosylmethionine + (S)-Scoulerine → Adenosylhomocysteine + H+, proton + Isocorypalmine in the chloroplast. S-adenosyl-L-methionine:(S)-scoclaurine 9-O-methyltransferase (EC 2.1.1.117), encoded by ndhD_GeneID:65340093_NADH. Evidence and GPR from Uniprot or BRENDA

MetaCyc:L-glutamate biosynthesis IV
- NADH + alpha-Ketoglutarate, 2-Oxoglutarate + Glutamine + H+, proton → NAD+ + 2 Glutamate in the chloroplast. L-glutamate:NAD+ oxidoreductase (transaminating) (EC 1.4.1.14), encoded by lcl_NC_052349.1_prot_XP_038893053.1_1476 or lcl_NC_052349.1_prot_XP_038893061.1_1477.

MetaCyc:ammonia assimilation cycle I
- NADH + alpha-Ketoglutarate, 2-Oxoglutarate + Glutamine + H+, proton → NAD+ + 2 Glutamate in the chloroplast. L-glutamate:NAD+ oxidoreductase (transaminating) (EC 1.4.1.14), encoded by lcl_NC_052349.1_prot_XP_038893053.1_1476 or lcl_NC_052349.1_prot_XP_038893061.1_1477.
- Adenosine 5-triphosphate + Ammonia + Glutamate → Adenosine 5-diphosphate + Orthophosphate + Glutamine + H+, proton in the chloroplast. Gln synthetase (EC 6.3.1.2), encoded by LOC120091265 or lcl_NC_052349.1_prot_XP_038878082.1_1941 or lcl_NC_052349.1_prot_XP_038905150.1_872 or lcl_NC_052349.1_prot_XP_038905157.1_873 or lcl_NC_052357.1_prot_XP_038899921.1_739 or lcl_NC_052360.1_prot_XP_038876259.1_1267.

MetaCyc:glutathione-peroxide redox reactions
- NADPH + H+, proton + Glutathione disulfide → NADP+ + 2 Glutathione in the chloroplast. glutathione:NADP+ oxidoreductase (EC 1.8.1.7), encoded by LOC120086855 or lcl_NC_052357.1_prot_XP_038899601.1_1126.

MetaCyc:glycine degradation
- Serine → Ammonia + Pyruvate in the chloroplast. L-serine ammonia-lyase (EC 4.3.1.19, 4.3.1.17), encoded by LOC120073079.

MetaCyc:ethanol degradation II
- Adenosine 5-triphosphate + CoA + Acetate → Diphosphate, Pyrophosphate + Adenosine 5-monophosphate + [FA0705] CoA 2:0 [Acetyl coenzyme A] in the chloroplast. Acetate:CoA ligase (AMP-forming) (EC 6.2.1.1), encoded by lcl_NC_052349.1_prot_XP_038899318.1_1840 or lcl_NC_052349.1_prot_XP_038899326.1_1841.

MetaCyc:L-glutamine degradation I
- H2O, water + Glutamine → Ammonia + Glutamate in the chloroplast. L-glutamine amidohydrolase (EC 1.4.7.1, 2.6.1.85, 6.3.4.2, 6.3.5.5), encoded by LOC120081937 or LOC120090125 or lcl_NC_052349.1_prot_XP_038893053.1_1476 or lcl_NC_052349.1_prot_XP_038893061.1_1477 or lcl_NC_052359.1_prot_XP_038903572.1_2783.

MetaCyc:L-alanine biosynthesis II
- alpha-Ketoglutarate, 2-Oxoglutarate + L-Alanine ⇌ Pyruvate + Glutamate in the chloroplast. L-alanine:2-oxoglutarate aminotransferase (EC 2.6.1.2), encoded by lcl_NC_052349.1_prot_XP_038897972.1_2830 or lcl_NC_052352.1_prot_XP_038886761.1_675 or lcl_NC_052352.1_prot_XP_038886762.1_677 or lcl_NC_052352.1_prot_XP_038886763.1_676 or lcl_NC_052355.1_prot_XP_038892672.1_1773 or lcl_NC_052355.1_prot_XP_038892673.1_1774 or lcl_NC_052355.1_prot_XP_038892675.1_1775 or lcl_NC_052355.1_prot_XP_038893048.1_1777 or lcl_NC_052357.1_prot_XP_038899959.1_263.

MetaCyc:L-alanine degradation II (to D-lactate)
- alpha-Ketoglutarate, 2-Oxoglutarate + L-Alanine ⇌ Pyruvate + Glutamate in the chloroplast. L-alanine:2-oxoglutarate aminotransferase (EC 2.6.1.2), encoded by lcl_NC_052349.1_prot_XP_038897972.1_2830 or lcl_NC_052352.1_prot_XP_038886761.1_675 or lcl_NC_052352.1_prot_XP_038886762.1_677 or lcl_NC_052352.1_prot_XP_038886763.1_676 or lcl_NC_052355.1_prot_XP_038892672.1_1773 or lcl_NC_052355.1_prot_XP_038892673.1_1774 or lcl_NC_052355.1_prot_XP_038892675.1_1775 or lcl_NC_052355.1_prot_XP_038893048.1_1777 or lcl_NC_052357.1_prot_XP_038899959.1_263.
- H2O, water + NAD+ + Glutamate ⇌ NADH + Ammonia + alpha-Ketoglutarate, 2-Oxoglutarate + H+, proton in the chloroplast. L-glutamate:NAD+ oxidoreductase (deaminating) (EC 1.4.1.14, 1.4.1.2, 1.4.1.3), encoded by lcl_NC_052349.1_prot_XP_038893053.1_1476 or lcl_NC_052349.1_prot_XP_038893061.1_1477. Imported from aragem model, gpr from Uniprot

MetaCyc:L-alanine degradation III
- alpha-Ketoglutarate, 2-Oxoglutarate + L-Alanine ⇌ Pyruvate + Glutamate in the chloroplast. L-alanine:2-oxoglutarate aminotransferase (EC 2.6.1.2), encoded by lcl_NC_052349.1_prot_XP_038897972.1_2830 or lcl_NC_052352.1_prot_XP_038886761.1_675 or lcl_NC_052352.1_prot_XP_038886762.1_677 or lcl_NC_052352.1_prot_XP_038886763.1_676 or lcl_NC_052355.1_prot_XP_038892672.1_1773 or lcl_NC_052355.1_prot_XP_038892673.1_1774 or lcl_NC_052355.1_prot_XP_038892675.1_1775 or lcl_NC_052355.1_prot_XP_038893048.1_1777 or lcl_NC_052357.1_prot_XP_038899959.1_263.

MetaCyc:reactive oxygen species degradation
- 2 H+, proton + 2 Superoxide ⇌ O2, oxygen + Hydrogen peroxide in the chloroplast. superoxide:superoxide oxidoreductase (EC 1.15.1.1), encoded by LOC120088776.

MetaCyc:superoxide radicals degradation
- 2 H+, proton + 2 Superoxide ⇌ O2, oxygen + Hydrogen peroxide in the chloroplast. superoxide:superoxide oxidoreductase (EC 1.15.1.1), encoded by LOC120088776.

MetaCyc:malate-oxaloacetate shuttle I
- NAD+ + Malate ⇌ NADH + Oxaloacetate + H+, proton in the chloroplast. (S)-malate:NAD+ oxidoreductase (EC 1.1.1.37), encoded by LOC120071589.

MetaCyc:malate-oxaloacetate shuttle II
- NAD+ + Malate ⇌ NADH + Oxaloacetate + H+, proton in the chloroplast. (S)-malate:NAD+ oxidoreductase (EC 1.1.1.37), encoded by LOC120071589.
- NADP+ + Malate ⇌ NADPH + Oxaloacetate + H+, proton in the chloroplast. (S)-malate:NADP+ oxidoreductase (EC 1.1.1.82), encoded by LOC120081316 or lcl_NC_052355.1_prot_XP_038891999.1_760.

MetaCyc:L-aspartate biosynthesis
- alpha-Ketoglutarate, 2-Oxoglutarate + Aspartate ⇌ Glutamate + Oxaloacetate in the chloroplast. L-Aspartate:2-oxoglutarate aminotransferase (EC 2.6.1.1), encoded by LOC120070262 or LOC120073366 or LOC120074959 or lcl_NC_052352.1_prot_XP_038883998.1_34 or lcl_NC_052352.1_prot_XP_038883999.1_33.

MetaCyc:L-aspartate degradation I
- alpha-Ketoglutarate, 2-Oxoglutarate + Aspartate ⇌ Glutamate + Oxaloacetate in the chloroplast. L-Aspartate:2-oxoglutarate aminotransferase (EC 2.6.1.1), encoded by LOC120070262 or LOC120073366 or LOC120074959 or lcl_NC_052352.1_prot_XP_038883998.1_34 or lcl_NC_052352.1_prot_XP_038883999.1_33.

MetaCyc:L-homoserine biosynthesis
- Adenosine 5-triphosphate + Aspartate → Adenosine 5-diphosphate + Aspartyl-4-phosphate in the chloroplast. ATP:L-aspartate 4-phosphotransferase (EC 2.7.2.4), encoded by LOC120067707 or LOC120079677 or lcl_NC_052360.1_prot_XP_038875179.1_1079 or lcl_NC_052360.1_prot_XP_038875180.1_1080.
- NADP+ + Orthophosphate + Aspartate 4-semialdehyde ⇌ NADPH + H+, proton + Aspartyl-4-phosphate in the chloroplast. L-Aspartate-4-semialdehyde:NADP+ oxidoreductase (phosphorylating) (EC 1.2.1.11), encoded by LOC120080826.

MetaCyc:glycerol-3-phosphate shuttle
- NADH + H+, proton + Dihydroxyacetone phosphate → NAD+ + sn-Glycerol 3-phosphate in the chloroplast. sn-Glycerol-3-phosphate:NAD+ 2-oxidoreductase (EC 1.1.1.8), encoded by lcl_NC_052355.1_prot_XP_038893108.1_446.

MetaCyc:glutathione biosynthesis
- Adenosine 5-triphosphate + Glutamate + Cysteine → Adenosine 5-diphosphate + Orthophosphate + gamma-L-Glutamyl-L-cysteine in the chloroplast. L-glutamate:L-cysteine gamma-ligase (ADP-forming) (EC 6.3.2.2), encoded by LOC120067689.
- Adenosine 5-triphosphate + Glycine + gamma-L-Glutamyl-L-cysteine → Adenosine 5-diphosphate + Orthophosphate + Glutathione + 2 H+, proton in the chloroplast. gamma-L-glutamyl-L-cysteine:glycine ligase (ADP-forming) (EC 6.3.2.3), no gene assigned. Imported from aragem model, gpr from Uniprot

MetaCyc:L-cysteine biosynthesis I
- Hydrosulfide + O-Acetyl-L-serine → Acetate + Cysteine in the chloroplast. O3-acetyl-L-serine:hydrogen-sulfide 2-amino-2-carboxyethyltransferase; (EC 2.5.1.47), encoded by LOC120081312 or LOC120089862 or lcl_NC_052355.1_prot_XP_038891996.1_1942 or lcl_NC_052355.1_prot_XP_038891997.1_1943.

MetaCyc:beta-alanine biosynthesis II
- NAD+ + 3-Hydroxypropanoate ⇌ NADH + H+, proton + 3-Oxopropanoate in the chloroplast. 3-hydroxypropanoate:NAD+ oxidoreductase (EC 1.1.1.59), no gene assigned. Evidence and GPR from Uniprot or BRENDA
- Adenosine 5-triphosphate + CoA + 4 H+, proton + Propanoate → Diphosphate, Pyrophosphate + Adenosine 5-monophosphate + Propanoyl-CoA in the chloroplast. Propanoate:CoA ligase (AMP-forming) (EC 6.2.1.1), encoded by lcl_NC_052349.1_prot_XP_038899318.1_1840 or lcl_NC_052349.1_prot_XP_038899326.1_1841.

MetaCyc:photosynthesis light reactions I (plastocyanin)
- NADP+ + H+, proton + 2 Reduced ferredoxin ⇌ NADPH + 2 Oxidized ferredoxin in the chloroplast. Ferredoxin:NADP+ oxidoreductase (EC 1.18.1.2), encoded by At1g20020 and At5g66190.

MetaCyc:homocysteine and cysteine interconversion
- H2O, water + Cystathionine → Ammonia + Pyruvate + Homocysteine in the chloroplast. L-cystathionine L-homocysteine-lyase (deaminating; pyruvate-forming) (EC 4.4.1.13), encoded by lcl_NC_052352.1_prot_XP_038885295.1_1578.

MetaCyc:L-phenylalanine biosynthesis III (cytosolic, plants)
- H+, proton + Prephenate ⇌ H2O, water + CO2, carbon dioxide + Phenylpyruvate in the chloroplast. prephenate hydro-lyase (decarboxylating; phenylpyruvate-forming) (EC 4.2.1.91, 4.2.1.51), encoded by LOC120073408 or LOC120083723 or LOC120088755 or lcl_NC_052356.1_prot_XP_038895506.1_83 or lcl_NC_052358.1_prot_XP_038902122.1_86.

MetaCyc:L-citrulline degradation
- Adenosine 5-triphosphate + Carbamate ⇌ Adenosine 5-diphosphate + H+, proton + Carbamoyl phosphate in the chloroplast. ATP:carbamate phosphotransferase (EC 6.3.5.5), encoded by lcl_NC_052357.1_prot_XP_038899248.1_1839.
- L-Ornithine + Carbamoyl phosphate ⇌ Orthophosphate + L-Citrulline in the chloroplast. Carbamoyl-phosphate:L-ornithine carbamoyltransferase (EC 2.1.3.3), encoded by LOC120086832.

MetaCyc:L-threonine biosynthesis
- Adenosine 5-triphosphate + Homoserine → Adenosine 5-diphosphate + H+, proton + O-Phosphohomoserine in the chloroplast. H-Ser kinase (EC 2.7.1.39), encoded by LOC120078761.
- H2O, water + O-Phosphohomoserine → Orthophosphate + L-Threonine in the chloroplast. O-phospho-L-homoserine phosphate-lyase (adding water;L-threonine-forming) (EC 4.2.3.1), encoded by LOC120071043 or LOC120080415 or lcl_NC_052350.1_prot_XP_038878968.1_1844.

MetaCyc:3-dehydroquinate biosynthesis I
- H2O, water + Phosphoenolpyruvate + Erythrose 4-phosphate ⇌ Orthophosphate + 3-Deoxy-D-arabino-heptulosonate-7-phosphate in the chloroplast. Phosphoenolpyruvate:D-erythrose-4-phosphate C-(1-carboxyvinyl)transferase (phosphate hydrolysing, 2-carboxy-2-oxoethyl-forming) (EC 2.5.1.54), encoded by LOC120073064 or LOC120074983 or LOC120078425 or LOC120092026 or lcl_NC_052351.1_prot_XP_038881596.1_1174 or lcl_NC_052352.1_prot_XP_038884038.1_773 or lcl_NC_052353.1_prot_XP_038888627.1_887 or lcl_NC_052359.1_prot_XP_038906146.1_576.
- 3-Deoxy-D-arabino-heptulosonate-7-phosphate → Orthophosphate + 3-Dehydroquinate in the chloroplast. 2-Dehydro-3-deoxy-D-arabino-heptonate 7-phosphate phosphate-lyase (cyclyzing) (EC 4.2.3.4), no gene assigned.

MetaCyc:GDP-mannose biosynthesis
- alpha-D-Glucose 6-phosphate ⇌ D-Fructose 6-phosphate in the chloroplast. alpha-D-Glucose 6-phosphate ketol-isomerase (EC 5.3.1.9), encoded by LOC120075958 or lcl_NC_052352.1_prot_XP_038885647.1_913.
- 2 H+, proton + D-Mannose 6-phosphate → D-Fructose 6-phosphate in the chloroplast. D-mannose-6-phosphate aldose-ketose-isomerase (EC 5.3.1.8), encoded by Potri.004G099100 or Potri.017G115500. Evidence and GPR from Uniprot or BRENDA

MetaCyc:gallate biosynthesis
- 3-Dehydroquinate ⇌ H2O, water + 3-Dehydroshikimate in the chloroplast. 3-dehydroquinate hydro-lyase (EC 4.2.1.10), no gene assigned.

MetaCyc:L-proline biosynthesis III (from L-ornithine)
- L-glutamic ⇌ H2O, water + H+, proton + (S)-1-pyrroline-5-carboxylate in the chloroplast. (spontaneous), no gene assigned.
- alpha-Ketoglutarate, 2-Oxoglutarate + L-Ornithine + H+, proton ⇌ Glutamate + L-glutamic in the chloroplast. L-ornithine:2-oxo-acid aminotransferase (EC 2.6.1.13), no gene assigned. Evidence and GPR from Uniprot or BRENDA

MetaCyc:L-proline degradation I
- L-glutamic ⇌ H2O, water + H+, proton + (S)-1-pyrroline-5-carboxylate in the chloroplast. (spontaneous), no gene assigned.

MetaCyc:beta-carotene biosynthesis
- Lycopene → gamma-carotene in the chloroplast. carotenoid beta-end group lyase (decyclizing) (EC 5.5.1.19), encoded by lcl_NC_052351.1_prot_XP_038882520.1_2443.
- gamma-carotene → beta-Carotene in the chloroplast. carotenoid beta-end group lyase (decyclizing) (EC 5.5.1.19), encoded by lcl_NC_052351.1_prot_XP_038882520.1_2443.

MetaCyc:L-methionine biosynthesis II
- Homocysteine + 5-Methyltetrahydropteroyltri-L-glutamate → L-Methionine + Tetrahydropteroyltri-L-glutamate in the chloroplast. 5-Methyltetrahydropteroyltri-L-glutamate:L-homocysteine S-methyltransferase (EC 2.1.1.14), encoded by LOC120071349 or lcl_NC_052350.1_prot_XP_038879499.1_1694 or lcl_NC_052359.1_prot_XP_038904556.1_2865 or lcl_NC_052359.1_prot_XP_038904797.1_1563.
- Adenosine 5-triphosphate + Homoserine → Adenosine 5-diphosphate + H+, proton + O-Phosphohomoserine in the chloroplast. H-Ser kinase (EC 2.7.1.39), encoded by LOC120078761.

MetaCyc:S-adenosyl-L-methionine salvage II
- H2O, water + Adenosylhomocysteine → Homocysteine + Adenosine in the chloroplast. S-adenosyl-L-homocysteine hydrolase (EC 3.13.2.1), encoded by Potri.001G320500 or Potri.017G059400. Evidence and GPR from Uniprot or BRENDA
- Homocysteine + 5-Methyltetrahydropteroyltri-L-glutamate → L-Methionine + Tetrahydropteroyltri-L-glutamate in the chloroplast. 5-Methyltetrahydropteroyltri-L-glutamate:L-homocysteine S-methyltransferase (EC 2.1.1.14), encoded by LOC120071349 or lcl_NC_052350.1_prot_XP_038879499.1_1694 or lcl_NC_052359.1_prot_XP_038904556.1_2865 or lcl_NC_052359.1_prot_XP_038904797.1_1563.

MetaCyc:violaxanthin, antheraxanthin and zeaxanthin interconversion
- O2, oxygen + 2 H+, proton + 2 Reduced ferredoxin + Zeaxanthin → H2O, water + 2 Oxidized ferredoxin + Antheraxanthin in the chloroplast. zeaxanthin,NADH:oxygen oxidoreductase (EC 1.14.15.21), encoded by LOC120088239.
- O2, oxygen + 2 H+, proton + 2 Reduced ferredoxin + Antheraxanthin → H2O, water + 2 Oxidized ferredoxin + Violaxanthin in the chloroplast. zeaxanthin,NADH:oxygen oxidoreductase (EC 1.14.15.21), encoded by LOC120088239.

MetaCyc:neoxanthin biosynthesis
- Violaxanthin ⇌ neoxanthin in the chloroplast. violaxanthin-neoxanthin isomerase (epoxide-opening) (EC 5.3.99.9), no gene assigned.
- neoxanthin ⇌ 9'-cis-Neoxanthin in the chloroplast. rxn04758 (EC 1.14.15.24), no gene assigned.

MetaCyc:abscisic acid biosynthesis
- O2, oxygen + 9'-cis-Neoxanthin ⇌ Xanthoxin + C25-Allenic-apo-aldehyde in the chloroplast. 9'-cis-Neoxanthin:9-cis-epoxycarotenoid dioxygenase (EC 1.13.11.51), encoded by LOC120070234.

MetaCyc:UDP-alpha-D-glucose biosynthesis
- beta-D-glucose 6-phosphate ⇌ Glucose 1-phosphate in the chloroplast. Phosphoglucomutase (EC 5.4.2.2), encoded by LOC120092992 or lcl_NC_052360.1_prot_XP_038906558.1_923 or lcl_NC_052360.1_prot_XP_038906559.1_924 or lcl_NC_052360.1_prot_XP_038907206.1_744.
- 2 H+, proton + Glucose 1-phosphate ⇌ D-Glucose 6-phosphate in the chloroplast. alpha-D-glucose 1,6-phosphomutase (EC 5.4.2.2), encoded by LOC120092992 or lcl_NC_052360.1_prot_XP_038907206.1_744.

MetaCyc:ascorbate glutathione cycle
- Hydrogen peroxide + 2 Ascorbate → 2 H2O, water + 2 Monodehydroascorbate in the chloroplast. L-ascorbate peroxidase (EC 1.11.1.11), encoded by LOC120076694.

MetaCyc:CO2 fixation into oxaloacetate (anaplerotic)
- H+, proton + Bicarbonate ⇌ H2O, water + CO2, carbon dioxide in the chloroplast. carbonate hydro-lyase (carbon-dioxide-forming) (EC 4.2.1.1), encoded by LOC120089774.

MetaCyc:cyanate degradation
- H+, proton + Bicarbonate ⇌ H2O, water + CO2, carbon dioxide in the chloroplast. carbonate hydro-lyase (carbon-dioxide-forming) (EC 4.2.1.1), encoded by LOC120089774.
- H+, proton + Bicarbonate + Cyanate → CO2, carbon dioxide + Carbamate in the chloroplast. carbamate hydro-lyase; (EC 4.2.1.104), encoded by Potri.010G068200. Evidence and GPR from Uniprot or BRENDA

MetaCyc:sulfate activation for sulfonation
- Adenosine 5-triphosphate + Sulfate + H+, proton → Diphosphate, Pyrophosphate + Adenosine 5-phosphosulfate in the chloroplast. ATP sulfurylase (EC 2.7.7.4), encoded by LOC120083574 or LOC120087155 or LOC120092961 or lcl_NC_052349.1_prot_XP_038895326.1_748 or lcl_NC_052357.1_prot_XP_038899984.1_2099.
- Adenosine 5-triphosphate + 3 H+, proton + Adenosine 5-phosphosulfate → Adenosine 5-diphosphate + 3'-Phosphoadenylyl sulfate in the chloroplast. ATP:adenylylsulfate 3'-phosphotransferase (EC 2.7.1.25), encoded by LOC120089983 or lcl_NC_052359.1_prot_XP_038903366.1_1131. Imported from aragem model, gpr from Uniprot

UMP synthesis
- H2O, water + 2 Adenosine 5-triphosphate + Glutamine + Bicarbonate → 2 Adenosine 5-diphosphate + Orthophosphate + Glutamate + 2 H+, proton + Carbamoyl phosphate in the chloroplast. CBP synthase (EC 6.3.5.5), encoded by lcl_NC_052357.1_prot_XP_038899248.1_1839 and At3g27740.

MetaCyc:L-glutamine biosynthesis I
- Adenosine 5-triphosphate + Ammonia + Glutamate → Adenosine 5-diphosphate + Orthophosphate + Glutamine + H+, proton in the chloroplast. Gln synthetase (EC 6.3.1.2), encoded by LOC120091265 or lcl_NC_052349.1_prot_XP_038878082.1_1941 or lcl_NC_052349.1_prot_XP_038905150.1_872 or lcl_NC_052349.1_prot_XP_038905157.1_873 or lcl_NC_052357.1_prot_XP_038899921.1_739 or lcl_NC_052360.1_prot_XP_038876259.1_1267.

glutamine synthesis
- Adenosine 5-triphosphate + Ammonia + Glutamate → Adenosine 5-diphosphate + Orthophosphate + Glutamine + H+, proton in the chloroplast. Gln synthetase (EC 6.3.1.2), encoded by LOC120091265 or lcl_NC_052349.1_prot_XP_038878082.1_1941 or lcl_NC_052349.1_prot_XP_038905150.1_872 or lcl_NC_052349.1_prot_XP_038905157.1_873 or lcl_NC_052357.1_prot_XP_038899921.1_739 or lcl_NC_052360.1_prot_XP_038876259.1_1267.

THF recycling
- NADH + CO2, carbon dioxide ⇌ NAD+ + Formate in the chloroplast. For dehydrogenase (EC 1.2.1.2), encoded by lcl_NC_052359.1_prot_XP_038904948.1_1653.
- Adenosine 5-triphosphate + Formate + 5,6,7,8-Tetrahydrofolate → Adenosine 5-diphosphate + Orthophosphate + 10-Formyltetrahydrofolate in the chloroplast. For-THF ligase (EC 6.3.4.3), encoded by lcl_NC_052350.1_prot_XP_038879352.1_1628.

MetaCyc:NADP biosynthesis
- Adenosine 5-triphosphate + NAD+ → NADP+ + Adenosine 5-diphosphate + H+, proton in the chloroplast. NAD kinase (EC 2.7.1.23), encoded by LOC120075438.

NADP synthesis
- Adenosine 5-triphosphate + NAD+ → NADP+ + Adenosine 5-diphosphate + H+, proton in the chloroplast. NAD kinase (EC 2.7.1.23), encoded by LOC120075438.

MetaCyc:nitrate reduction II (assimilatory)
- 8 H+, proton + Nitrite + 6 Reduced ferredoxin → 2 H2O, water + Ammonia + 6 Oxidized ferredoxin in the chloroplast. Fd-NO2 reductase (EC 1.7.7.1), encoded by LOC120084937.

nitrate assimilation
- 8 H+, proton + Nitrite + 6 Reduced ferredoxin → 2 H2O, water + Ammonia + 6 Oxidized ferredoxin in the chloroplast. Fd-NO2 reductase (EC 1.7.7.1), encoded by LOC120084937.

pyrophosphate recycling
- H2O, water + Diphosphate, Pyrophosphate → 2 Orthophosphate + H+, proton in the chloroplast. inorganic PPiase (EC 3.6.1.1), no gene assigned.

NAD synthesis
- Dihydroxyacetone phosphate + iminoaspartate → 2 H2O, water + Orthophosphate + H+, proton + quinolinate in the chloroplast. Quinolinate synthase (EC 2.5.1.72), no gene assigned.
- 2 H+, proton + 5-Phosphoribosyl 1-pyrophosphate + quinolinate → CO2, carbon dioxide + Diphosphate, Pyrophosphate + Nicotinic acid ribonucleotide in the chloroplast. quinolinic acid phosphoribosyltransferase (EC 2.4.2.19), no gene assigned.

PRPP synthesis
- Adenosine 5-triphosphate + D-Ribose 5-phosphate → Adenosine 5-monophosphate + H+, proton + 5-Phosphoribosyl 1-pyrophosphate in the chloroplast. R5P diphosphokinase (EC 2.7.6.1), encoded by LOC120092166 or lcl_NC_052359.1_prot_XP_038906323.1_126 or lcl_NC_052359.1_prot_XP_038906324.1_125.

pyruvate decarboxylation
- (R)-N6-lipoyl-L-lysyl-[protein] + 2-(alpha-Hydroxyethyl)thiamine diphosphate → ThPP, Thiamine pyrophosphate + (R)-N6-(S8-acetyldihydrolipoyl)-L-lysine residue in the chloroplast. Pyr dehydrogenase (EC 1.2.4.1), encoded by LOC120067765 or LOC120083247 or lcl_NC_052356.1_prot_XP_038894848.1_2059 or lcl_NC_052356.1_prot_XP_038894849.1_2060.

MetaCyc:UDP-alpha-D-galactose biosynthesis
- UDP-Glucose ⇌ UDP-alpha-D-galactose in the chloroplast. UDPG epimerase (EC 5.1.3.2), no gene assigned.

UDP-galactose synthesis
- UDP-Glucose ⇌ UDP-alpha-D-galactose in the chloroplast. UDPG epimerase (EC 5.1.3.2), no gene assigned.

lysophosphatidic acid synthesis, chloroplast
- sn-Glycerol 3-phosphate [chloroplast] + [FA0706] 16:0-acp [Hexadecanoyl-[acyl-carrier-protein]] [chloroplast] → holo-[acyl-carrier-protein] [chloroplast] + [GP1005] LPA(16:0/0:0) [chloroplastMembrane]. glycerol 3-phosphate acyltransferase (EC 2.3.1.15), no gene assigned. PMID 16774646.
- sn-Glycerol 3-phosphate [chloroplast] + [FA0706] 18:1(9Z)-acp [Oleoyl-(acyl-carrier-protein)] [chloroplast] → holo-[acyl-carrier-protein] [chloroplast] + [GP1005] LPA(18:1(9Z)/0:0), prokaryotic [chloroplastMembrane]. glycerol 3-phosphate acyltransferase (EC 2.3.1.15), no gene assigned. PMID 16774646.

phosphatidic acid synthesis, chloroplast
- [FA0706] 16:0-acp [Hexadecanoyl-[acyl-carrier-protein]] [chloroplast] + [GP1005] LPA(16:0/0:0) [chloroplastMembrane] → holo-[acyl-carrier-protein] [chloroplast] + [GP1001] PA(16:0/16:0) [chloroplastMembrane]. 1-acyl-sn-glycerol-3-phosphate acyltransferase (EC 2.3.1.n4), no gene assigned. PMID 15169931.
- [FA0706] 16:0-acp [Hexadecanoyl-[acyl-carrier-protein]] [chloroplast] + [GP1005] LPA(18:1(9Z)/0:0), prokaryotic [chloroplastMembrane] → holo-[acyl-carrier-protein] [chloroplast] + [GP1001] PA(18:1(9Z)/16:0), prokaryotic [chloroplastMembrane]. 1-acyl-sn-glycerol-3-phosphate acyltransferase (EC 2.3.1.n4), no gene assigned. PMID 15169931.

CDP-diacylglycerol synthesis, chloroplast
- Cytidine triphosphate [chloroplast] + H+, proton [chloroplast] + [GP1001] PA(18:1(9Z)/16:0), prokaryotic [chloroplastMembrane] → Diphosphate, Pyrophosphate [chloroplast] + [GP1301] CDP-DG(18:1(9Z)/16:0), prokaryotic [chloroplastMembrane]. CDP-diacylglycerol synthase (EC 2.7.7.41), encoded by LOC120067320.

phosphatidylglycerol synthesis, chloroplast
- H2O, water [chloroplast] + [GP0501] PGP(18:1(9Z)/16:0), prokaryotic [chloroplastMembrane] → Orthophosphate [chloroplast] + [GP0401] PG(18:1(9Z)/16:0), prokaryotic [chloroplastMembrane]. phosphatidylglycerol-phosphate phosphatase (EC 3.1.3.27), no gene assigned.

phosphatidylglycerophosphate synthesis, chloroplast
- sn-Glycerol 3-phosphate [chloroplast] + [GP1301] CDP-DG(18:1(9Z)/16:0), prokaryotic [chloroplastMembrane] → Cytidine 5-monophosphate [chloroplast] + H+, proton [chloroplast] + [GP0501] PGP(18:1(9Z)/16:0), prokaryotic [chloroplastMembrane]. phosphatidylglycerol-phosphate synthase (EC 2.7.8.5), no gene assigned.

MetaCyc:sulfoquinovosyl diacylglycerol biosynthesis
- UDP-Glucose + H+, proton + Sulfite → H2O, water + UDP-6-sulfoquinovose in the chloroplast. UDP-sulfoquinovose synthase (EC 3.13.1.1), encoded by LOC120085881.

sulfolipid synthesis, prokaryotic pathway
- UDP-6-sulfoquinovose [chloroplast] + [GL0201] DG(18:1(9Z)/16:0), prokaryotic [chloroplastMembrane] → Uridine diphosphate [chloroplast] + H+, proton [chloroplast] + [GL0501] SQDG(18:1(9Z)/16:0), prokaryotic [chloroplastMembrane]. sulfoquinovosyl transferase (EC 2.4.1.-), no gene assigned.

lipid remodeling, heat shock stress
- H2O, water [chloroplast] + [GL0501] MGDG(18:2(9Z,12Z)_18:3(9Z,12Z,15Z)) [chloroplastMembrane] → H+, proton [chloroplast] + [FA0101] FA 18:3(9Z,12Z,15Z) [chloroplastMembrane] + [GL0401] MGMG(0:0/18:2(9Z,12Z)) [chloroplast]. heat Inducible Lipase (EC 3.1.1.-), no gene assigned.

MetaCyc:jasmonic acid biosynthesis
- [FA0200] FA 18:3;O2 [(9Z,11E,15Z)-(13S)-Hydroperoxyoctadeca-9,11,15-trienoate] [chloroplastMembrane] → H2O, water [chloroplast] + [FA0200] FA 18:4;O [(9Z)-(13S)-12,13-Epoxyoctadeca-9,11,15-trienoate] [chloroplastMembrane]. Allene oxide synthase (EC 4.2.1.92), encoded by LOC120075720.
- [FA0200] FA 18:4;O [(9Z)-(13S)-12,13-Epoxyoctadeca-9,11,15-trienoate] → [FA0201] FA 18:4;O [(15Z)-12-Oxophyto-10,15-dienoate] in the chloroplastMembrane. Allene oxide cyclase (EC 5.3.99.6), encoded by LOC120092575.